AGORA2 Escherichia coli 7 1982: Biotin metabolism
Organism: Escherichia coli 7 1982
19 reactions and 13 genes.

- L-alanine + proton + Pimeloyl-CoA <-> 8-Amino-7-oxononanoate + Carbon dioxide + Coenzyme A in the cytosol. 8-amino-7-oxononanoate synthase (EC 2.3.1.47), no gene assigned.
- 8-Amino-7-oxononanoate + S-Adenosyl-L-methionine <-> S-Adenosyl-4-methylthio-2-oxobutanoate + 7,8-Diaminononanoate in the cytosol. adenosylmethionine-8-amino-7-oxononanoate transaminase (EC 2.6.1.62), encoded by 1051348.3.1226.peg.
- ATP + Carbon dioxide + 7,8-Diaminononanoate -> ADP + Dethiobiotin + 3 proton + hydrogenphosphate in the cytosol. dethiobiotin synthase (EC 6.3.3.3), encoded by 1051348.3.1230.peg or 1051348.3.2426.peg.
- S-Adenosyl-L-methionine + Dethiobiotin + Sulfur -> Biotin + 5-Deoxyadenosine + proton + L-methionine in the cytosol. Biotin synthase (EC 2.8.1.6), encoded by 1051348.3.1227.peg.
- Biotin amide + Water <-> Biotin + Ammonium in the cytosol. Biotin-amide amidohydrolase, encoded by BC83_RS01560 or WP_001301638.1.
- d-biotin d-sulfoxide + proton + Nicotinamide adenine dinucleotide - reduced -> Biotin + Water + Nicotinamide adenine dinucleotide in the cytosol. Biotin sulfoxide reductase (EC 1.-.-.-), encoded by WP_000185340.1 or BC83_RS23750.
- d-biotin d-sulfoxide + proton + Nicotinamide adenine dinucleotide phosphate - reduced -> Biotin + Water + Nicotinamide adenine dinucleotide phosphate in the cytosol. Biotin sulfoxide reductase (EC 1.-.-.-), encoded by WP_000185340.1 or BC83_RS23750.
- Holocarboxylase (biotin covalent bound to Lys residue of apoC) + ATP + Bicarbonate -> ADP + Carboxybiotin-carboxyl-carrier protein + proton + hydrogenphosphate in the cytosol. biotin-carboxyl-carrier-protein:carbon-dioxide ligase (ADP-forming), encoded by (BC83_RS04905 and BC83_RS04785 and BC83_RS04910 and unknown gene) or WP_000815575.1.
- Biocytin + Water -> Biotin + L-lysine in the cytosol. Biotinidase (Biotin) (EC 3.5.1.12), encoded by WP_001301638.1 or BC83_RS01560.
- S-Adenosyl-L-methionine + Malonyl-CoA -> S-Adenosyl-L-homocysteine + Malonyl-CoA methyl ester in the cytosol. Malonyl-CoA methyltransferase BioC (EC 2.1.1.197), no gene assigned.
- proton + Malonyl-[acyl-carrier protein] + Malonyl-CoA methyl ester -> 3-ketoglutaryl-ACP methyl ester + Carbon dioxide + Coenzyme A in the cytosol. Malonyl-CoA condensation catalyzed by FabH, no gene assigned.
- 3-ketoglutaryl-ACP methyl ester + proton + Nicotinamide adenine dinucleotide phosphate - reduced -> 3-hydroxyglutaryl-ACP methyl ester + Nicotinamide adenine dinucleotide phosphate in the cytosol. 3-ketoacyl-ACP-reductase (FabG), no gene assigned.
- 3-hydroxyglutaryl-ACP methyl ester -> Enoylglutaryl-ACP methyl ester + Water in the cytosol. 3-hydroxyacyl-ACP-dehydratase (FabZ), no gene assigned.
- Enoylglutaryl-ACP methyl ester + proton + Nicotinamide adenine dinucleotide phosphate - reduced -> Glutaryl-ACP methyl ester + Nicotinamide adenine dinucleotide phosphate in the cytosol. Enoyl-ACP-reductase (FabI), no gene assigned.
- Glutaryl-ACP methyl ester + proton + Malonyl-[acyl-carrier protein] -> 3-ketopimeloyl-ACP methyl ester + acyl carrier protein + Carbon dioxide in the cytosol. Glutaryl-ACP condensation catalyzed by FabB or FabF, no gene assigned.
- 3-ketopimeloyl-ACP methyl ester + proton + Nicotinamide adenine dinucleotide phosphate - reduced -> 3-hydroxypimeloyl-ACP methyl ester + Nicotinamide adenine dinucleotide phosphate in the cytosol. 3-ketoacyl-ACP-reductase (FabG), no gene assigned.
- 3-hydroxypimeloyl-ACP methyl ester -> Enoylpimeloyl-ACP methyl ester + Water in the cytosol. 3-hydroxyacyl-ACP-dehydratase (FabZ), no gene assigned.
- Enoylpimeloyl-ACP methyl ester + proton + Nicotinamide adenine dinucleotide phosphate - reduced -> Nicotinamide adenine dinucleotide phosphate + Pimeloyl-ACP methyl ester in the cytosol. Enoyl-ACP-reductase (FabI), no gene assigned.
- Water + Pimeloyl-ACP methyl ester -> proton + methanol + Pimeloyl-ACP in the cytosol. Cleavage of ester from pimeloyl-ACP methyl ester (BioH) (EC 3.1.1.85), encoded by 1051348.3.4315_4.peg.